GCA_036503815.1 (dienerlab/2026_strain_course): 2,3-dihydroxybenzoate biosynthesis
Organism: an organism or community that the file does not name
3 reactions and 5 genes.

1. Chorismate hydroxymutase, EC 5.4.4.2
   Chorismate <-> Isochorismate  (cytosol)
   Genes: AP027764_1_1527 or AP027764_1_1836 or AP027764_1_3230

2. Isochorismate pyruvate-hydrolase, EC 3.3.2.1
   H2O + Isochorismate -> Pyruvate + 2,3-Dihydroxy-2,3-dihydrobenzoate  (cytosol)
   Genes: AP027764_1_3228

3. 2,3-dihydro-2,3-dihydroxybenzoate:NAD+ oxidoreductase, EC 1.3.1.28
   NAD + 2,3-Dihydroxy-2,3-dihydrobenzoate <-> H+ + NADH + 2,3-Dihydroxybenzoate  (cytosol)
   Genes: AP027764_1_3227

Genes: AP027764_1_3227, AP027764_1_1527, AP027764_1_1836, AP027764_1_3230, AP027764_1_3228